Butanoate metabolism - Chryseobacterium sp. POL2
KEGG pathway chrp00650
Organism: Chryseobacterium sp. POL2 (Prokaryotes > Bacteria > Bacteroidota > Chryseobacterium)
Genes are placed on KEGG's reference pathway by orthology. The organism may not use every step.
Only part of this genome's gene assignments is listed here.
Class: Metabolism > Carbohydrate metabolism

[Reactions]
* (S)-3-Hydroxy-3-methylglutaryl-CoA => Acetoacetate + Acetyl-CoA. (S)-3-Hydroxy-3-methylglutaryl-CoA <=> Acetyl-CoA + Acetoacetate (R01360, EC 4.1.3.4). Catalysed by hydroxymethylglutaryl-CoA lyase: G6R40_09695.
